Cofactor and Prosthetic Group Biosynthesis in an organism or community that the file does not name
Subsystem of JX_bin_31_pep (JianfengLiu1/Biohydrogen_GEMs_iMeta), a genome-scale metabolic model of an organism or community that the file does not name. It holds 71 reactions and 42 genes.
The model file names no subsystems; reactions are grouped by the subsystem or pathway that their identifiers have in BiGG, VMH, KEGG or MetaCyc, so a group may be only a fragment of its pathway.

reaction | equation | compartment | EC | gene rule | PMID
ADCS: 4-amino-4-deoxychorismate synthase | Chorismate + L-Glutamine → 4-amino-4-deoxychorismate + L-Glutamate | cytosol | 2.6.1.85 | JX_bin_31_GM001094 | -
ADCL: 4-aminobenzoate synthase | 4-amino-4-deoxychorismate → 4-Aminobenzoate + H+ + Pyruvate | cytosol | 4.1.3.38 | - | -
DXPS: 1-deoxy-D-xylulose 5-phosphate synthase | Glyceraldehyde 3-phosphate + H+ + Pyruvate → CO2 + 1-deoxy-D-xylulose 5-phosphate | cytosol | 2.2.1.7 | - | -
DXPRIi: 1-deoxy-D-xylulose reductoisomerase | 1-deoxy-D-xylulose 5-phosphate + H+ + NADPH → 2-C-methyl-D-erythritol 4-phosphate + NADP+ | cytosol | 1.1.1.267 | - | -
MEPCT: 2-C-methyl-D-erythritol 4-phosphate cytidylyltransferase | 2-C-methyl-D-erythritol 4-phosphate + CTP + H+ → 4-(cytidine 5'-diphospho)-2-C-methyl-D-erythritol + Diphosphate | cytosol | 2.7.7.60 | JX_bin_31_GM000906 | -
CDPMEK: 4-(cytidine 5'-diphospho)-2-C-methyl-D-erythritol kinase | 4-(cytidine 5'-diphospho)-2-C-methyl-D-erythritol + ATP → 2-phospho-4-(cytidine 5'-diphospho)-2-C-methyl-D-erythritol + ADP + H+ | cytosol | 2.7.1.148 | JX_bin_31_GM000711 | -
MECDPS: 2-C-methyl-D-erythritol 2,4-cyclodiphosphate synthase | 2-phospho-4-(cytidine 5'-diphospho)-2-C-methyl-D-erythritol → 2-C-methyl-D-erythritol 2,4-cyclodiphosphate + CMP | cytosol | 4.6.1.12 | JX_bin_31_GM000069 | -
MECDPDH2: 2C-methyl-D-erythritol 2,4 cyclodiphosphate dehydratase | 2-C-methyl-D-erythritol 2,4-cyclodiphosphate + NADH → 1-hydroxy-2-methyl-2-(E)-butenyl 4-diphosphate + H2O + NAD+ | cytosol | - | JX_bin_31_GM000728 | -
DMPPS: 1-hydroxy-2-methyl-2-(E)-butenyl 4-diphosphate reductase (dmpp) | 1-hydroxy-2-methyl-2-(E)-butenyl 4-diphosphate + H+ + NADH → Dimethylallyl diphosphate + H2O + NAD+ | cytosol | 1.17.1.2 | JX_bin_31_GM001583 | -
DMATT: Dimethylallyltranstransferase | Dimethylallyl diphosphate + Isopentenyl diphosphate → Geranyl diphosphate + Diphosphate | cytosol | 2.5.1.1 | - | -
GRTT: Geranyltranstransferase | Geranyl diphosphate + Isopentenyl diphosphate → Farnesyl diphosphate + Diphosphate | cytosol | 2.5.1.10 | - | -
OCTDPS: Octaprenyl pyrophosphate synthase | Farnesyl diphosphate + 5 Isopentenyl diphosphate → All-trans-Octaprenyl diphosphate + 5 Diphosphate | cytosol | 2.5.1.90 | - | -
UDCPDPS: Undecaprenyl diphosphate synthase | Farnesyl diphosphate + 8 Isopentenyl diphosphate + H+ → 8 Diphosphate + Undecaprenyl diphosphate | cytosol | 2.5.1.31 | JX_bin_31_GM000731 | -
IPDPS: 1-hydroxy-2-methyl-2-(E)-butenyl 4-diphosphate reductase (ipdp) | 1-hydroxy-2-methyl-2-(E)-butenyl 4-diphosphate + H+ + NADH → H2O + Isopentenyl diphosphate + NAD+ | cytosol | 1.17.1.2 | JX_bin_31_GM001583 | -
DHFS: Dihydrofolate synthase | ATP + Dihydropteroate + L-Glutamate → ADP + 7,8-Dihydrofolate + H+ + Phosphate | cytosol | 6.3.2.12, 6.3.2.17 | JX_bin_31_GM001472 | -
DHFR: Dihydrofolate reductase | 7,8-Dihydrofolate + H+ + NADPH ⇌ NADP+ + 5,6,7,8-Tetrahydrofolate | cytosol | 1.5.1.3 | - | -
GLUTRS: Glutamyl-tRNA synthetase | ATP + L-Glutamate + TRNA (Glu) → AMP + L-Glutamyl-tRNA(Glu) + Diphosphate | cytosol | 6.1.1.17, 6.1.1.24 | - | -
GLUTRR: Glutamyl-tRNA reductase | L-Glutamyl-tRNA(Glu) + H+ + NADPH → L-Glutamate 1-semialdehyde + NADP+ + TRNA (Glu) | cytosol | 1.2.1.70 | JX_bin_31_GM000960 | -
G1SAT: Glutamate-1-semialdehyde aminotransferase | L-Glutamate 1-semialdehyde ⇌ 5-Amino-4-oxopentanoate | cytosol | 5.4.3.8 | JX_bin_31_GM000832 | -
GSEALD | L-Glutamate 1-semialdehyde + H2O + NADP+ → L-Glutamate + 2 H+ + NADPH | cytosol | - | - | -
OHPBAT: O-Phospho-4-hydroxy-L-threonine:2-oxoglutarate aminotransferase | L-Glutamate + 2-Oxo-3-hydroxy-4-phosphobutanoate ⇌ 2-Oxoglutarate + O-Phospho-4-hydroxy-L-threonine | cytosol | 2.6.1.52 | JX_bin_31_GM000354 | -
ADOCBIK: Adenosyl cobinamide kinase | Adenosyl cobinamide + ATP → Adenosyl cobinamide phosphate + ADP + H+ | cytosol | 2.7.1.156 | JX_bin_31_GM000096 | -
AMMQT8_2: S-adenosylmethione:2-demethylmenaquinone methyltransferase | 2-Demethylmenaquinone 8 + S-Adenosyl-L-methionine → S-Adenosyl-L-homocysteine + H+ + Menaquinone 8 | cytosol | - | - | -
AMPMS2: 4-amino-2-methyl-5-phosphomethylpyrimidine synthetase | 5-amino-1-(5-phospho-D-ribosyl)imidazole + H2O + NAD+ → 4-Amino-2-methyl-5-phosphomethylpyrimidine + 2 Formate + 3 H+ + NADH | cytosol | - | JX_bin_31_GM000559 | -
PMPK: Phosphomethylpyrimidine kinase | 4-Amino-2-methyl-5-phosphomethylpyrimidine + ATP → 2-Methyl-4-amino-5-hydroxymethylpyrimidine diphosphate + ADP | cytosol | 2.7.4.7 | JX_bin_31_GM000511 | -
TMPPP: Thiamine-phosphate diphosphorylase | 2-Methyl-4-amino-5-hydroxymethylpyrimidine diphosphate + 4-Methyl-5-(2-phosphoethyl)-thiazole + H+ → Diphosphate + Thiamin monophosphate | cytosol | 2.5.1.3 | JX_bin_31_GM000382 | -
TMPK: Thiamine-phosphate kinase | ATP + Thiamin monophosphate → ADP + Thiamine diphosphate | cytosol | 2.7.4.16 | - | -
ASP1DC: Aspartate 1-decarboxylase | L-Aspartate + H+ → Beta-Alanine + CO2 | cytosol | 4.1.1.11, 4.1.1.15 | JX_bin_31_GM001117 | -
PANTS: Pantothenate synthase | Beta-Alanine + ATP + (R)-Pantoate → AMP + H+ + (R)-Pantothenate + Diphosphate | cytosol | 6.3.2.1 | JX_bin_31_GM001116 | -
PNTK: Pantothenate kinase | ATP + (R)-Pantothenate → D-4'-Phosphopantothenate + ADP + H+ | cytosol | 2.7.1.33 | JX_bin_31_GM000737 | -
PPNCL2: Phosphopantothenate-cysteine ligase | D-4'-Phosphopantothenate + CTP + L-Cysteine → N-((R)-4-Phosphopantothenoyl)-L-cysteine + CMP + H+ + Diphosphate | cytosol | 6.3.2.5 | JX_bin_31_GM000608 | -
PPCDC: Phosphopantothenoylcysteine decarboxylase | N-((R)-4-Phosphopantothenoyl)-L-cysteine + H+ → CO2 + Pantetheine 4'-phosphate | cytosol | 4.1.1.36 | JX_bin_31_GM000608 | -
PTPATi: Pantetheine-phosphate adenylyltransferase | ATP + H+ + Pantetheine 4'-phosphate → Dephospho-CoA + Diphosphate | cytosol | 2.7.7.3 | JX_bin_31_GM000471 | -
DPCOAK: Dephospho-CoA kinase | ATP + Dephospho-CoA → ADP + CoA + H+ | cytosol | 2.7.1.24 | JX_bin_31_GM000347 | -
DB4PS: 3,4-Dihydroxy-2-butanone-4-phosphate synthase | D-Ribulose 5-phosphate → 3,4-dihydroxy-2-butanone 4-phosphate + Formate | cytosol | 4.1.99.12 | JX_bin_31_GM001317 | -
RBFSa: Riboflavin synthase | 4-(1-D-Ribitylamino)-5-aminouracil + 3,4-dihydroxy-2-butanone 4-phosphate → 6,7-Dimethyl-8-(1-D-ribityl)lumazine + 2 H2O + Phosphate | cytosol | 2.5.1.78, 2.5.1.9 | JX_bin_31_GM001316 or JX_bin_31_GM001318 | -
RBFSb: Riboflavin synthase | 2 6,7-Dimethyl-8-(1-D-ribityl)lumazine → 4-(1-D-Ribitylamino)-5-aminouracil + Riboflavin C17H20N4O6 | cytosol | 2.5.1.9 | JX_bin_31_GM001316 | -
RBFK: Riboflavin kinase | ATP + Riboflavin C17H20N4O6 → ADP + FMN C17H19N4O9P + H+ | cytosol | 2.7.1.26 | - | -
FMNRx2: FMN reductase | FMN C17H19N4O9P + H+ + NADPH → Reduced FMN + NADP+ | cytosol | 1.5.1.-, 1.5.1.38, 1.5.1.39 | JX_bin_31_GM001345 | -
FMNAT: FMN adenylyltransferase | ATP + FMN C17H19N4O9P + H+ → FAD + Diphosphate | cytosol | 2.7.7.2 | - | -
E4PD: Erythrose 4-phosphate dehydrogenase | D-Erythrose 4-phosphate + H2O + NAD+ ⇌ 4-Phospho-D-erythronate + 2 H+ + NADH | cytosol | 1.2.1.72 | - | -
PERD: Erythronate 4-phosphate (4per) dehydrogenase | 4-Phospho-D-erythronate + NAD+ ⇌ H+ + NADH + 2-Oxo-3-hydroxy-4-phosphobutanoate | cytosol | 1.1.1.290 | JX_bin_31_GM000424 | -
GDPDPK: GDP diphosphokinase | ATP + GDP → AMP + H+ + Guanosine 3',5'-bis(diphosphate) | cytosol | 2.7.6.5 | JX_bin_31_GM001245 or JX_bin_31_GM001636 | -
PPGPPDP: Guanosine-3',5'-bis(diphosphate) 3'-diphosphatase | H2O + Guanosine 3',5'-bis(diphosphate) → GDP + Diphosphate | cytosol | 3.1.7.2 | JX_bin_31_GM001245 or JX_bin_31_GM001636 | -
GTPCI: GTP cyclohydrolase I | GTP + H2O → 2-Amino-4-hydroxy-6-(erythro-1,2,3-trihydroxypropyl)dihydropteridine triphosphate + Formate + H+ | cytosol | 3.5.4.16 | JX_bin_31_GM000349 | -
DNTPPA: Dihydroneopterin triphosphate pyrophosphatase | 2-Amino-4-hydroxy-6-(erythro-1,2,3-trihydroxypropyl)dihydropteridine triphosphate + H2O → Dihydroneopterin monophosphate + H+ + Diphosphate | cytosol | 3.6.1.67 | JX_bin_31_GM000809 | -
DNMPPA: Dihydroneopterin monophosphate dephosphorylase | Dihydroneopterin monophosphate + H2O → Dihydroneopterin + Phosphate | cytosol | 3.6.1.- | JX_bin_31_GM000809 | -
GTPDPK: GTP diphosphokinase | ATP + GTP → AMP + Guanosine 3'-diphosphate 5'-triphosphate + H+ | cytosol | 2.7.6.5 | JX_bin_31_GM001636 | -
GDPTPDP: Guanosine 3'-diphosphate 5'-triphosphate 3'-diphosphatase | Guanosine 3'-diphosphate 5'-triphosphate + H2O → GTP + Diphosphate | cytosol | 3.1.7.2 | - | -
LIPAMPL: Lipoyl-adenylate protein ligase | Lipoyl-AMP → AMP + Lipoate (protein bound) | cytosol | - | JX_bin_31_GM000315 | -
LTHRK: L threonine kinase | ATP + L-Threonine → ADP + H+ + L-Threonine O-3-phosphate | cytosol | 2.7.1.177 | JX_bin_31_GM000966 or JX_bin_31_GM001302 | -
THRPDC: L threonine phosphate decarboxylase | H+ + L-Threonine O-3-phosphate → D-1-Aminopropan-2-ol O-phosphate + CO2 | cytosol | 4.1.1.81 | - | -
NADK: NAD kinase | ATP + NAD+ → ADP + H+ + NADP+ | cytosol | 2.7.1.23 | JX_bin_31_GM001258 | -
NADS1: NAD synthase (nh3) | ATP + Deamino-NAD+ + Ammonium → AMP + H+ + NAD+ + Diphosphate | cytosol | 6.3.1.5, 6.3.5.1 | JX_bin_31_GM000566 | -
NMNAT: Nicotinamide-nucleotide adenylyltransferase | ATP + H+ + NMN → NAD+ + Diphosphate | cytosol | 2.7.7.1, 2.7.7.18 | JX_bin_31_GM000038 | -
NMNDA: Nicotinamide-nucleotide amidase | H2O + NMN → Ammonium + Nicotinate D-ribonucleotide | cytosol | 3.5.1.42 | JX_bin_31_GM001412 | -
NNAM: Nicotinamidase | H2O + Nicotinamide → Nicotinate + Ammonium | cytosol | 3.5.1.19 | JX_bin_31_GM001077 | -
NPHS: Naphthoate synthase | O-Succinylbenzoyl-CoA → CoA + 1,4-Dihydroxy-2-naphthoate | cytosol | 4.1.3.36 | JX_bin_31_GM000580 | -
PDBL_3 | Dihydroxyacetone phosphate + L-Glutamine + D-Ribulose 5-phosphate → L-Glutamate + 3 H2O + H+ + Phosphate + Pyridoxal 5'-phosphate | cytosol | - | - | -
TMK: Thiamine kinase | ATP + Thiamin → ADP + H+ + Thiamin monophosphate | cytosol | 2.7.1.89 | JX_bin_31_GM000726 | -
CHRPL: Chorismate pyruvate lyase | Chorismate → 4-Hydroxybenzoate + Pyruvate | cytosol | 4.1.3.40 | - | -
MOHMT: 3-methyl-2-oxobutanoate hydroxymethyltransferase | 3-Methyl-2-oxobutanoate + H2O + 5,10-Methylenetetrahydrofolate → 2-Dehydropantoate + 5,6,7,8-Tetrahydrofolate | cytosol | 2.1.2.11 | - | -
DPR: 2-dehydropantoate 2-reductase | 2-Dehydropantoate + H+ + NADPH → NADP+ + (R)-Pantoate | cytosol | 1.1.1.169 | JX_bin_31_GM000992 | -
ASPO5_1: L-aspartate oxidase | L-Aspartate + Fumarate → Iminoaspartate + Succinate | cytosol | 1.5.99 | - | -
QULNS: Quinolinate synthase | Iminoaspartate + Dihydroxyacetone phosphate → 2 H2O + Phosphate + Quinolinate | cytosol | 2.5.1.72 | - | -
NNDPR: Nicotinate-nucleotide diphosphorylase (carboxylating) | Quinolinate + 2 H+ + 5-Phospho-alpha-D-ribose 1-diphosphate → CO2 + Nicotinate D-ribonucleotide + Diphosphate | cytosol | 2.4.2.19 | - | -
GTPCII2: GTP cyclohydrolase II (25drapp) | GTP + 3 H2O → 2,5-Diamino-6-(ribosylamino)-4-(3H)-pyrimidinone 5'-phosphate + Formate + 2 H+ + Diphosphate | cytosol | 3.5.4.25 | - | -
DHPPDA2: Diaminohydroxyphosphoribosylaminopryrimidine deaminase (25drapp) | 2,5-Diamino-6-(ribosylamino)-4-(3H)-pyrimidinone 5'-phosphate + H2O + H+ → 5-Amino-6-(5'-phosphoribosylamino)uracil + Ammonium | cytosol | 3.5.4.26 | - | -
APRAUR: 5-amino-6-(5-phosphoribosylamino)uracil reductase | 5-Amino-6-(5'-phosphoribosylamino)uracil + H+ + NADPH → 5-Amino-6-(5'-phosphoribitylamino)uracil + NADP+ | cytosol | 1.1.1.193 | JX_bin_31_GM001319 | -
PMDPHT: Pyrimidine phosphatase | 5-Amino-6-(5'-phosphoribitylamino)uracil + H2O → 4-(1-D-Ribitylamino)-5-aminouracil + Phosphate | cytosol | 3.1.3.-, 3.1.3.104 | - | -
PDX5PO2: Pyridoxine 5'-phosphate oxidase (anaerboic | NAD+ + Pyridoxine 5'-phosphate → H+ + NADH + Pyridoxal 5'-phosphate | cytosol | - | - | -